# Tryptophan metabolism - Bacillus sp. Man122
KEGG pathway bacm00380
Organism: Bacillus sp. Man122 (Prokaryotes > Bacteria > Bacilli > Bacillus)
Projected from a reference pathway through KEGG orthologs, so not all of it need apply to this organism.
Only part of this genome's gene assignments is listed here.
Class: Metabolism > Amino acid metabolism

## Reactions
* 2-Oxoadipate => Glutaryl-CoA. 2-Oxoadipate + CoA + NAD+ <=> Glutaryl-CoA + CO2 + NADH + H+ (R01933, EC 1.2.1.-). Catalysed by dihydrolipoyl dehydrogenase: acoL (MAK48_04400), lpdA (MAK48_07940), lpdA (MAK48_12220); 2-oxoglutarate dehydrogenase E2 component (dihydrolipoamide succinyltransferase): odhB (MAK48_10715).
